Pathway: Ubiquinone and other terpenoid-quinone biosynthesis - Enterobacter ludwigii EN-119
KEGG pathway elg00130
Organism: Enterobacter ludwigii EN-119 (Prokaryotes > Bacteria > Enterobacteria > Enterobacter)
Derived from the reference map by orthology, which does not show that the pathway is active here.
Class: Metabolism > Metabolism of cofactors and vitamins

## Menaquinone biosynthesis, chorismate (+ polyprenyl-PP) => menaquinol (module M00116, complete in this genome)
(1) Chorismate <=> Isochorismate (R01717, EC 5.4.4.2). Catalysed by isochorismate synthase: BH714_01955; menaquinone-specific isochorismate synthase: BH714_11765.
(2) Isochorismate => 2-Succinyl-5-enolpyruvyl-6-hydroxy-3-cyclohexene-1-carboxylate. Isochorismate + 2-Oxoglutarate <=> 2-Succinyl-5-enolpyruvyl-6-hydroxy-3-cyclohexene-1-carboxylate + CO2 (R08165, EC 2.2.1.9). Catalysed by 2-succinyl-5-enolpyruvyl-6-hydroxy-3-cyclohexene-1-carboxylate synthase: BH714_11760.
(3) 2-Succinyl-5-enolpyruvyl-6-hydroxy-3-cyclohexene-1-carboxylate => (1R,6R)-6-Hydroxy-2-succinylcyclohexa-2,4-diene-1-carboxylate. 2-Succinyl-5-enolpyruvyl-6-hydroxy-3-cyclohexene-1-carboxylate <=> (1R,6R)-6-Hydroxy-2-succinylcyclohexa-2,4-diene-1-carboxylate + Pyruvate (R08166, EC 4.2.99.20). Catalysed by 2-succinyl-6-hydroxy-2,4-cyclohexadiene-1-carboxylate synthase: BH714_11755.
(4) (1R,6R)-6-Hydroxy-2-succinylcyclohexa-2,4-diene-1-carboxylate => 2-Succinylbenzoate. 2-Succinylbenzoate + H2O <=> (1R,6R)-6-Hydroxy-2-succinylcyclohexa-2,4-diene-1-carboxylate (R04031, EC 4.2.1.113). Catalysed by o-succinylbenzoate synthase: BH714_11745.
(5) 2-Succinylbenzoate => 2-Succinylbenzoyl-CoA. ATP + 2-Succinylbenzoate + CoA <=> AMP + Diphosphate + 2-Succinylbenzoyl-CoA (R04030, EC 6.2.1.26). Catalysed by o-succinylbenzoate---CoA ligase: BH714_11740.
(6) 2-Succinylbenzoyl-CoA <=> 1,4-Dihydroxy-2-naphthoyl-CoA. 2-Succinylbenzoyl-CoA <=> 1,4-Dihydroxy-2-naphthoyl-CoA + H2O (R07263, EC 4.1.3.36). Catalysed by naphthoate synthase: BH714_11750.
(7) 1,4-Dihydroxy-2-naphthoyl-CoA => 1,4-Dihydroxy-2-naphthoate. 1,4-Dihydroxy-2-naphthoyl-CoA + H2O <=> 1,4-Dihydroxy-2-naphthoate + CoA (R07262, EC 3.1.2.28). Catalysed by 1,4-dihydroxy-2-naphthoyl-CoA hydrolase: BH714_05545.
(8) 1,4-Dihydroxy-2-naphthoate + all-trans-Polyprenyl diphosphate => Demethylmenaquinol. all-trans-Polyprenyl diphosphate + 1,4-Dihydroxy-2-naphthoate <=> Demethylmenaquinol + Diphosphate + CO2 (R10757, EC 2.5.1.74). Catalysed by 1,4-dihydroxy-2-naphthoate polyprenyltransferase: BH714_14620.
(9) Demethylmenaquinol => Menaquinol. Demethylmenaquinol + S-Adenosyl-L-methionine <=> Menaquinol + S-Adenosyl-L-homocysteine (R09736, EC 2.1.1.163). Catalysed by demethylmenaquinone methyltransferase / 2-methoxy-6-polyprenyl-1,4-benzoquinol methylase: BH714_23245.

## Ubiquinone biosynthesis, prokaryotes, chorismate (+ polyprenyl-PP) => ubiquinol (module M00117, complete in this genome)
(1) Chorismate <=> 4-Hydroxybenzoate. 4-Hydroxybenzoate + Pyruvate <=> Chorismate (R01302, EC 4.1.3.40). Catalysed by chorismate lyase: BH714_19035.
(2) 4-Hydroxybenzoate + all-trans-Polyprenyl diphosphate => 4-Hydroxy-3-polyprenylbenzoate. all-trans-Polyprenyl diphosphate + 4-Hydroxybenzoate <=> 4-Hydroxy-3-polyprenylbenzoate + Diphosphate (R05000, EC 2.5.1.39). Catalysed by 4-hydroxybenzoate polyprenyltransferase: BH714_19040.
(3) 4-Hydroxy-3-polyprenylbenzoate => 2-Polyprenylphenol. 2-Polyprenylphenol + CO2 <=> 4-Hydroxy-3-polyprenylbenzoate (R04985, EC 4.1.1.98). Catalysed by 4-hydroxy-3-polyprenylbenzoate decarboxylase: BH714_23285; flavin prenyltransferase: BH714_11990, BH714_21975.
(4) 2-Polyprenylphenol => 2-Polyprenyl-6-hydroxyphenol. 2-Polyprenylphenol + NADPH + H+ + Oxygen <=> 2-Polyprenyl-6-hydroxyphenol + NADP+ + H2O (R08768, EC 1.14.13.240). Catalysed by 2-polyprenylphenol 6-hydroxylase: BH714_21245.
(5) 2-Polyprenyl-6-hydroxyphenol => 2-Polyprenyl-6-methoxyphenol. 2-Polyprenyl-6-hydroxyphenol + S-Adenosyl-L-methionine <=> 2-Polyprenyl-6-methoxyphenol + S-Adenosyl-L-homocysteine (R08769, EC 2.1.1.222). Catalysed by 2-polyprenyl-6-hydroxyphenyl methylase / 3-demethylubiquinone-9 3-methyltransferase: BH714_11660.
(6) 2-Polyprenyl-6-methoxyphenol => 2-Methoxy-6-all-trans-polyprenyl-1,4-benzoquinol. 2-Polyprenyl-6-methoxyphenol + Oxygen <=> 2-Methoxy-6-all-trans-polyprenyl-1,4-benzoquinol + H2O (R12658, EC 1.14.13.-). Catalysed by 2-octaprenyl-6-methoxyphenol hydroxylase: BH714_21240.
(7) 2-Methoxy-6-all-trans-polyprenyl-1,4-benzoquinol => 5-Methoxy-2-methyl-3-(all-trans-polyprenyl)benzene-1,4-diol. S-Adenosyl-L-methionine + 2-Methoxy-6-all-trans-polyprenyl-1,4-benzoquinol <=> S-Adenosyl-L-homocysteine + 5-Methoxy-2-methyl-3-(all-trans-polyprenyl)benzene-1,4-diol (R09737, EC 2.1.1.201). Catalysed by demethylmenaquinone methyltransferase / 2-methoxy-6-polyprenyl-1,4-benzoquinol methylase: BH714_23245.
(8) 5-Methoxy-2-methyl-3-(all-trans-polyprenyl)benzene-1,4-diol => 3-Demethylubiquinol. 5-Methoxy-2-methyl-3-(all-trans-polyprenyl)benzene-1,4-diol + Reduced acceptor + Oxygen <=> 3-Demethylubiquinol + Acceptor + H2O (R12067, EC 1.14.99.60). Catalysed by 3-demethoxyubiquinol 3-hydroxylase: ubiF (BH714_02275).
(9) 3-Demethylubiquinol => Ubiquinol. S-Adenosyl-L-methionine + 3-Demethylubiquinol <=> S-Adenosyl-L-homocysteine + Ubiquinol (R12657, EC 2.1.1.64). Catalysed by 2-polyprenyl-6-hydroxyphenyl methylase / 3-demethylubiquinone-9 3-methyltransferase: BH714_11660.

## Ubiquinone biosynthesis, O2-independent, prokaryotes, chorismate (+ polyprenyl-PP) => ubiquinol (module M00989, complete in this genome)
(1) Chorismate <=> 4-Hydroxybenzoate. Reaction R01302 (BH714_19035), as in step 1 of module M00117.
(2) 4-Hydroxybenzoate + all-trans-Polyprenyl diphosphate => 4-Hydroxy-3-polyprenylbenzoate. Reaction R05000 (BH714_19040), as in step 2 of module M00117.
(3) 4-Hydroxy-3-polyprenylbenzoate => 2-Polyprenylphenol. Reaction R04985 (BH714_23285, BH714_11990, BH714_21975), as in step 3 of module M00117.
(4) 2-Polyprenylphenol => 2-Polyprenyl-6-hydroxyphenol. 2-Polyprenylphenol + Prephenate + Acceptor <=> 2-Polyprenyl-6-hydroxyphenol + Phenylpyruvate + CO2 + Reduced acceptor (R13439, EC 1.97.1.15). Catalysed by 2-(all-trans-polyprenyl)phenol 6-hydroxylase (prephenate) UbiU: BH714_20000; 2-(all-trans-polyprenyl)phenol 6-hydroxylase (prephenate) UbiV: BH714_19995.
(5) 2-Polyprenyl-6-hydroxyphenol => 2-Polyprenyl-6-methoxyphenol. Reaction R08769 (BH714_11660), as in step 5 of module M00117.
(6) 2-Polyprenyl-6-methoxyphenol => 2-Methoxy-6-all-trans-polyprenyl-1,4-benzoquinol. 2-Polyprenyl-6-methoxyphenol + Prephenate + Acceptor <=> 2-Methoxy-6-all-trans-polyprenyl-1,4-benzoquinol + Phenylpyruvate + CO2 + Reduced acceptor (R13440, EC 1.97.1.15). Catalysed by 2-(all-trans-polyprenyl)phenol 6-hydroxylase (prephenate) UbiU: BH714_20000; 2-(all-trans-polyprenyl)phenol 6-hydroxylase (prephenate) UbiV: BH714_19995.
(7) 2-Methoxy-6-all-trans-polyprenyl-1,4-benzoquinol => 5-Methoxy-2-methyl-3-(all-trans-polyprenyl)benzene-1,4-diol. Reaction R09737 (BH714_23245), as in step 7 of module M00117.
(8) 5-Methoxy-2-methyl-3-(all-trans-polyprenyl)benzene-1,4-diol => 3-Demethylubiquinol. 5-Methoxy-2-methyl-3-(all-trans-polyprenyl)benzene-1,4-diol + Prephenate + Acceptor <=> 3-Demethylubiquinol + Phenylpyruvate + CO2 + Reduced acceptor (R13441, EC 1.97.1.15). Catalysed by 2-(all-trans-polyprenyl)phenol 6-hydroxylase (prephenate) UbiU: BH714_20000; 2-(all-trans-polyprenyl)phenol 6-hydroxylase (prephenate) UbiV: BH714_19995.
(9) 3-Demethylubiquinol => Ubiquinol. Reaction R12657 (BH714_11660), as in step 9 of module M00117.

## Further reactions
Phylloquinone => Phylloquinol. Phylloquinone + NADH + H+ <=> Phylloquinol + NAD+ (R03816, EC 1.6.5.2). Catalysed by NAD(P)H dehydrogenase (quinone): BH714_04095; NAD(P)H dehydrogenase (quinone): BH714_16720.
Links 2-Polyprenyl-3-methyl-6-methoxy-1,4-benzoquinone and 2-Polyprenyl-3-methyl-5-hydroxy-6-methoxy-1,4-benzoquinone. 2-Polyprenyl-3-methyl-6-methoxy-1,4-benzoquinone + Reduced acceptor + Oxygen <=> 2-Polyprenyl-3-methyl-5-hydroxy-6-methoxy-1,4-benzoquinone + Acceptor + H2O (R08775, EC 1.14.13.-). Catalysed by 3-demethoxyubiquinol 3-hydroxylase: ubiF.
Menaquinone => Menaquinol. Menaquinone + H+ + NADH <=> Menaquinol + NAD+ (R02964, EC 1.6.5.2). Catalysed by NAD(P)H dehydrogenase (quinone): BH714_04095; NAD(P)H dehydrogenase (quinone): BH714_16720.
2-Polyprenyl-6-methoxyphenol + Oxygen <=> 2-Polyprenyl-6-methoxy-1,4-benzoquinone + H2O (R08773, EC 1.14.13.-). Catalysed by 2-octaprenyl-6-methoxyphenol hydroxylase: BH714_21240.
2-Polyprenyl-6-methoxy-1,4-benzoquinone + S-Adenosyl-L-methionine <=> 2-Polyprenyl-3-methyl-6-methoxy-1,4-benzoquinone + S-Adenosyl-L-homocysteine (R08774). Catalysed by demethylmenaquinone methyltransferase / 2-methoxy-6-polyprenyl-1,4-benzoquinol methylase: BH714_23245.

## Other genes on the map
BH714_20005: hypothetical protein [K24843]

## Modules complete in this genome
Menaquinone biosynthesis, chorismate (+ polyprenyl-PP) => menaquinol (M00116)
Ubiquinone biosynthesis, prokaryotes, chorismate (+ polyprenyl-PP) => ubiquinol (M00117)
Ubiquinone biosynthesis, O2-independent, prokaryotes, chorismate (+ polyprenyl-PP) => ubiquinol (M00989)
